Galactose metabolism in Lacticaseibacillus rhamnosus
Subsystem of Lactobacillus rhamnosus strain Lrh32 (Tjmoutinho/Lactobacillus), a genome-scale metabolic model of Lacticaseibacillus rhamnosus. It holds 17 reactions and 29 genes.
The model file names no subsystems; reactions are grouped by the subsystem or pathway that their identifiers have in BiGG, VMH, KEGG or MetaCyc, so a group may be only a fragment of its pathway.

1. D-Galactonate hydro-lyase (rxn02173_c), EC 4.2.1.6
   D-Galactonate => H2O + 2-Dehydro-3-deoxy-D-galactonate  (cytosol)
   Genes: 47715_._139_._peg_._2319 or 47715_._139_._peg_._2319

2. UDPglucose 4-epimerase (rxn00214_c), EC 5.1.3.2
   UDP-glucose <=> UDP-galactose  (cytosol)
   Genes: 47715_._139_._peg_._2456 or 47715_._139_._peg_._979

3. UDP-D-galactopyranose furanomutase (rxn00358_c), EC 5.4.99.9
   UDP-galactose <=> UDP-D-galacto-1,4-furanose  (cytosol)
   Genes: 47715_._139_._peg_._479

4. UTP:alpha-D-galactose-1-phosphate uridylyltransferase (rxn00355_c), EC 2.7.7.10
   UTP + D-Galactose 1-phosphate <=> PPi + UDP-galactose  (cytosol)
   Genes: 47715_._139_._peg_._980

5. a-galactosidase (stachyose) (rxn02596_c), EC 3.2.1.22
   H2O + Stachyose => Galactose + Melitose  (cytosol)
   Genes: 47715_._139_._peg_._1608 or 47715_._139_._peg_._451

6. melibiose galactohydrolase (rxn00817_c), EC 3.2.1.22
   H2O + Melibiose <=> D-Glucose + Galactose  (cytosol)
   Genes: 47715_._139_._peg_._1608 or 47715_._139_._peg_._451

7. ATP:D-galactose 1-phosphotransferase (rxn00808_c), EC 2.7.1.6
   ATP + Galactose <=> ADP + H+ + D-Galactose 1-phosphate  (cytosol)
   Genes: 47715_._139_._peg_._978

8. Raffinose galactohydrolase (rxn00818_c), EC 3.2.1.22
   H2O + Melitose => Sucrose + Galactose  (cytosol)
   Genes: 47715_._139_._peg_._1608 or 47715_._139_._peg_._451

9. sucrose glucohydrolase (rxn00575_c), EC 3.2.1.10, 3.2.1.20, 3.2.1.48
   H2O + Sucrose => D-Glucose + D-Fructose  (cytosol)
   Genes: 47715_._139_._peg_._2626 or (47715_._139_._peg_._1394 or 47715_._139_._peg_._2307 or 47715_._139_._peg_._2644) or (47715_._139_._peg_._1924 or 47715_._139_._peg_._2331 or 47715_._139_._peg_._2592)

10. Lactose 6-phosphate 6-phosphogalactohydrolase (rxn02332_c), EC 3.2.1.85
   H2O + Lactose-6-phosphate => beta-D-Glucose + 6-Phospho-D-galactose  (cytosol)
   Genes: 47715_._139_._peg_._975 or 47715_._139_._peg_._976

11. D-Galactose 6-phosphate ketol-isomerase (rxn02318_c), EC 5.3.1.26
   6-Phospho-D-galactose <=> D-Tagatose 6-phosphate  (cytosol)
   Genes: 47715_._139_._peg_._992 or 47715_._139_._peg_._991

12. UTP:D-Tagatose 6-phosphate 1-phosphotransferase (rxn02316_c), EC 2.7.1.11
   UTP + D-Tagatose 6-phosphate <=> UDP + H+ + D-Tagatose 1,6-biphosphate  (cytosol)
   Genes: 47715_._139_._peg_._183

13. CTP:D-Tagatose 6-phosphate 1-phosphotransferase (rxn02315_c), EC 2.7.1.11
   CTP + D-Tagatose 6-phosphate <=> H+ + CDP + D-Tagatose 1,6-biphosphate  (cytosol)
   Genes: 47715_._139_._peg_._183

14. ATP:D-tagatose-6-phosphate 1-phosphotransferase (rxn02314_c), EC 2.7.1.11, 2.7.1.144, 2.7.1.56
   ATP + D-Tagatose 6-phosphate <=> ADP + H+ + D-Tagatose 1,6-biphosphate  (cytosol)
   Genes: ((47715_._139_._peg_._2336 or 47715_._139_._peg_._2555 or 47715_._139_._peg_._989) and 47715_._139_._peg_._886) or 47715_._139_._peg_._901 or 47715_._139_._peg_._183 or 47715_._139_._peg_._978

15. ITP:D-Tagatose 6-phosphate 1-phosphotransferase (rxn02317_c), EC 2.7.1.11
   ITP + D-Tagatose 6-phosphate <=> H+ + IDP + D-Tagatose 1,6-biphosphate  (cytosol)
   Genes: 47715_._139_._peg_._183

16. D-tagatose 1,6-bisphosphate D-glyceraldehyde-3-phosphate-lyase (glycerone-phosphate-forming) (rxn00787_c), EC 4.1.2.40
   D-Tagatose 1,6-biphosphate <=> Glycerone-phosphate + Glyceraldehyde3-phosphate  (cytosol)
   Genes: 47715_._139_._peg_._1137 or 47715_._139_._peg_._1142 or 47715_._139_._peg_._556 or 47715_._139_._peg_._990

17. rxn03838 (rxn03838_c), EC 3.2.1.22
   H2O + Manninotriose => Galactose + Melibiose  (cytosol)
   Genes: 47715_._139_._peg_._1608 or 47715_._139_._peg_._451